Model Exported from COBRA Toolbox (rangel10/tesis-repo): Transport, Golgi Apparatus
Organism: Saccharomyces cerevisiae S288C
6 reactions and 2 genes.

1. CO2 Golgi transport (CO2tg)
   CO2 [cytoplasm] ⇌ CO2 [Golgi apparatus]

2. GDP mannose antiport (GDPMANNtg)
   GDP-D-mannose [cytoplasm] + GMP [Golgi apparatus] → GDP-D-mannose [Golgi apparatus] + GMP [cytoplasm]
   Genes: VRG4 [YGL225W]

3. GDP Golgi transport via proton anitport (GDPt3g)
   GDP [Golgi apparatus] + H+ [cytoplasm] ⇌ GDP [cytoplasm] + H+ [Golgi apparatus]

4. Phosphatidylethanolamine Golgi transport  yeast specific (PEtg_SC)
   Phosphatidylethanolamine yeast specific [cytoplasm] ⇌ Phosphatidylethanolamine yeast specific [Golgi apparatus]

5. Phosphatidylserine Golgi transport  yeast specific (PStg_SC)
   Phosphatidylserine yeast specific [cytoplasm] ⇌ Phosphatidylserine yeast specific [Golgi apparatus]

6. UDPgalactose transport  Golgi apparatus (UDPGALt2g)
   UDPgalactose [cytoplasm] → UDPgalactose [Golgi apparatus]
   Genes: HUT1 [YPL244C]

Genes: VRG4, HUT1